N-Glycan biosynthesis in Phaeodactylum tricornutum CCAP 1055/1
Subsystem of Model_PtHT_1 (jdtibochab/sensitivityAnalysis), a genome-scale metabolic model of Phaeodactylum tricornutum CCAP 1055/1. It holds 28 reactions and 22 genes.

reaction | equation | compartment | EC | gene rule | PMID
DHDDS_c: Dehydrodolichyl diphosphate synthase | 8 Isopentenyl diphosphate + Farnesyl diphosphate -> 8 Diphosphate + Dehydrodolichol diphosphate | cytosol | - | Phatr3_EG02348 | -
DEDOLP1: Dehydrodolichol diphosphate phosphatase (CHO) | H2O + Dehydrodolichol diphosphate -> H+ + Phosphate + Dehydrodolichol phosphate | cytosol | - | PHATRDRAFT_32083 | -
DEDOLP2: Dehydrodolichol phosphate phosphatase (CHO) | H2O + Dehydrodolichol phosphate -> Phosphate + Dehydrodolichol | cytosol | - | PHATRDRAFT_32083 | -
DEDOLR: Dehydrodolichol reductase (CHO) | H+ + NADPH + Dehydrodolichol -> NADP+ + Dolichol C15H28O | cytosol | - | - | -
DOLK: Dolichol kinase | CTP + Dolichol C15H28O -> H+ + Dolichol phosphate C15H27O4P + CDP | cytosol | 2.7.1.108 | PHATRDRAFT_48523 | -
DOLPMT: Dolichyl-phosphate beta-D-mannosyltransferase | Dolichol phosphate C15H27O4P + GDP-D-mannose -> GDP + Dolichyl phosphate D mannose C21H38O9P | cytosol | - | DPM1 | -
DOLPMT1_c: Dolichyl-phosphate-mannose-glycolipid alpha-mannosyltransferase (m5mpdol) | Dolichyl phosphate D mannose C21H38O9P + (alpha-D-Mannosyl)4-beta-D-mannosyl-diacetylchitobiosyldiphosphodolichol -> H+ + Dolichol phosphate C15H27O4P + (alpha-D-Mannosyl)5-beta-D-mannosyl-diacetylchitobiosyldiphosphodolichol | cytosol | - | PHATRDRAFT_10976 | -
GLCNACPT_c: UDP-GlcNAc:dolichyl-phosphate N-acetylglucosaminephosphotransferase | Dolichol phosphate C15H27O4P + UDP-N-acetyl-D-glucosamine -> UMP + PP-Dol(-a1)GlcNAc | cytosol | - | PHATRDRAFT_9724 | -
GLCNACT_c: UDP-GlcNAc:dolichyl-pyrophosphoryl-GlcNAc GlcNAc transferase | UDP-N-acetyl-D-glucosamine + PP-Dol(-a1)GlcNAc -> H+ + UDP + PP-Dol(-a1)GlcNAc(4-b1)GlcNAc | cytosol | - | PHATRDRAFT_9427 and PHATRDRAFT_14444 | -
BDMT_c: Chitobiosyldiphosphodolichol beta-mannosyltransferase | GDP-D-mannose + PP-Dol(-a1)GlcNAc(4-b1)GlcNAc -> H+ + GDP + Beta-D-Mannosyldiacetylchitobiosyldiphosphodolichol | cytosol | - | PHATRDRAFT_14002 | -
G13MT_cho: Glycolipid 1,3-alpha-D-mannosyltransferase (CHO) | GDP-D-mannose + Beta-D-Mannosyldiacetylchitobiosyldiphosphodolichol -> H+ + GDP + Alpha-D-mannosyl-beta-D-mannosyl-diacylchitobiosyldiphosphodolichol | cytosol | 2.4.1.132 | PHATRDRAFT_22554 | -
G16MT_cho: Glycolipid 1,6-alpha-D-mannosyltransferase (CHO) | GDP-D-mannose + Alpha-D-mannosyl-beta-D-mannosyl-diacylchitobiosyldiphosphodolichol -> H+ + GDP + (alpha-D-mannosyl)2-beta-D-mannosyl-diacetylchitobiosyldiphosphodolichol | cytosol | - | PHATRDRAFT_22554 | -
G12MT1_cho: Glycolipid 1,2-alpha-D-mannosyltransferase | GDP-D-mannose + (alpha-D-mannosyl)2-beta-D-mannosyl-diacetylchitobiosyldiphosphodolichol -> H+ + GDP + (alpha-D-mannosyl)3-beta-D-mannosyl-diacetylchitodiphosphodolichol | cytosol | 2.4.1.131 | PHATRDRAFT_54621 | -
G12MT2_cho: Glycolipid 1,2-alpha-D-mannosyltransferase | GDP-D-mannose + (alpha-D-mannosyl)3-beta-D-mannosyl-diacetylchitodiphosphodolichol -> H+ + GDP + (alpha-D-Mannosyl)4-beta-D-mannosyl-diacetylchitobiosyldiphosphodolichol | cytosol | 2.4.1.131 | PHATRDRAFT_54621 | -
UDPDOLPT: Dolichyl-phosphate beta-glucosyltransferase | Dolichol phosphate C15H27O4P + UDPglucose -> UDP + Dolichyl beta-D-glucosyl phosphate | cytosol | 2.4.1.117 | PHATRDRAFT_45980 or PHATRDRAFT_34317 | -
DOLPGT1_c: Alpha-1,3-glucosyltransferase (g1m8mpdol) | (alpha-D-Mannosyl)8-beta-D-mannosyl-diacetylchitobiosyldiphosphodolichol + Dolichyl beta-D-glucosyl phosphate -> H+ + Dolichol phosphate C15H27O4P + Alpha-D-Glucosyl-(alpha-D-mannosyl)8-beta-D-mannosyl-diacetylchitobiosyldiphosphodolichol | cytosol | - | PHATRDRAFT_44117 | -
DOLPGT2_c: Alpha-1,3-glucosyltransferase (g2m8mpdol) | Dolichyl beta-D-glucosyl phosphate + Alpha-D-Glucosyl-(alpha-D-mannosyl)8-beta-D-mannosyl-diacetylchitobiosyldiphosphodolichol -> H+ + Dolichol phosphate C15H27O4P + (alpha-D-Glucosyl)2-(alpha-D-mannosyl)8-beta-D-mannosyl-diacetylchitobiosyldiphosphodolichol | cytosol | - | PHATRDRAFT_44905 | -
DOLPGT3_c: Alpha-1,2-glucosyltransferase (g3m8masn) | Dolichyl beta-D-glucosyl phosphate + (alpha-D-Glucosyl)2-(alpha-D-mannosyl)8-beta-D-mannosyl-diacetylchitobiosyldiphosphodolichol -> H+ + Dolichol phosphate C15H27O4P + (alpha-D-Glucosyl)3-(alpha-D-mannosyl)8-beta-D-mannosyl-diacetylchitobiosyldiphosphodolichol | cytosol | - | - | -
DOLASNT_c: Dolichyl-diphosphooligosaccharide-protein glycotransferase | (alpha-D-Glucosyl)3-(alpha-D-mannosyl)8-beta-D-mannosyl-diacetylchitobiosyldiphosphodolichol + Asn X Ser FSLASH Thr l -> H+ + Dolichyl diphosphate + (alpha-D-Glucosyl)3-(alpha-D-mannosyl)8-beta-D-mannosyl-diacetylchitobiosyl-L-asparagine (protein) | cytosol | - | PHATRDRAFT_55197 or PHATRDRAFT_55198 | -
DOLDPP: Dolichyl-diphosphate phosphohydrolase | H2O + Dolichyl diphosphate -> H+ + Phosphate + Dolichol phosphate C15H27O4P | cytosol | 3.6.1.43 | PHATRDRAFT_32083 | -
MG1_c: Mannosyl-oligosaccharide glucosidase (g3m8masn) | H2O + (alpha-D-Glucosyl)3-(alpha-D-mannosyl)8-beta-D-mannosyl-diacetylchitobiosyl-L-asparagine (protein) -> D-Glucose + (alpha-D-Glucosyl)2-(alpha-D-mannosyl)8-beta-D-mannosyl-diacetylchitobiosyl-L-asparagine (protein) | cytosol | - | - | -
MG2_c: Glucan 1,3-alpha-glucosidase (g2m8masn) | H2O + (alpha-D-Glucosyl)2-(alpha-D-mannosyl)8-beta-D-mannosyl-diacetylchitobiosyl-L-asparagine (protein) -> D-Glucose + (alpha-D-Glucosyl)-(alpha-D-mannosyl)8-beta-D-mannosyl-diacetylchitobiosyl-L-asparagine (protein) | cytosol | - | Phatr3_EG02351 | -
MG3_c: Glucan 1,3-alpha-glucosidase (g1m8masn) | H2O + (alpha-D-Glucosyl)-(alpha-D-mannosyl)8-beta-D-mannosyl-diacetylchitobiosyl-L-asparagine (protein) -> D-Glucose + (alpha-D-mannosyl)8-beta-D-mannosyl-diacetylchitobiosyl-L-asparagine (protein) | cytosol | - | Phatr3_EG02351 | -
MM1_c: Mannosyl-oligosaccharide 1,2-alpha-mannosidase (m4masn) | 4 H2O + (alpha-D-mannosyl)8-beta-D-mannosyl-diacetylchitobiosyl-L-asparagine (protein) -> (alpha-D-mannosyl)4-beta-D-mannosyl-diacetylchitobiosyl-L-asparagine (protein) + 4 D-Mannose | cytosol | - | Phatr3_EG02374 | -
MM2_c: Mannosyl-oligosaccharide 1,3-1,6-alpha-mannosidase (m2masn) | 2 H2O + (alpha-D-mannosyl)4-beta-D-mannosyl-diacetylchitobiosyl-L-asparagine (protein) -> 2 D-Mannose + Asn(-b1)GlcNAc(4-b1)GlcNAc(4-b1)Man[(6-a1)Man](3-a1)Man | cytosol | - | PHATRDRAFT_54844 | -
G12MT3_c: Alpha-1,2-mannosyltransferase (m6mpdol) | Dolichyl phosphate D mannose C21H38O9P + (alpha-D-Mannosyl)5-beta-D-mannosyl-diacetylchitobiosyldiphosphodolichol -> H+ + Dolichol phosphate C15H27O4P + (alpha-D-Mannosyl)6-beta-D-mannosyl-diacetylchitobiosyldiphosphodolichol | cytosol | - | PHATRDRAFT_44574 | -
DOLPMT2_c: Dolichyl-phosphate-mannose-glycolipid alpha-mannosyltransferase (m7mpdol) | Dolichyl phosphate D mannose C21H38O9P + (alpha-D-Mannosyl)6-beta-D-mannosyl-diacetylchitobiosyldiphosphodolichol -> H+ + Dolichol phosphate C15H27O4P + (alpha-D-Mannosyl)7-beta-D-mannosyl-diacetylchitobiosyldiphosphodolichol | cytosol | - | PHATRDRAFT_44425 | -
G12MT4_c: Alpha-1,2-mannosyltransferase (m8mpdol) | Dolichyl phosphate D mannose C21H38O9P + (alpha-D-Mannosyl)7-beta-D-mannosyl-diacetylchitobiosyldiphosphodolichol -> H+ + Dolichol phosphate C15H27O4P + (alpha-D-Mannosyl)8-beta-D-mannosyl-diacetylchitobiosyldiphosphodolichol | cytosol | - | PHATRDRAFT_44574 | -

Genes: DPM1, Phatr3_EG02351, PHATRDRAFT_9724, PHATRDRAFT_9427, PHATRDRAFT_14444, PHATRDRAFT_14002, PHATRDRAFT_22554, PHATRDRAFT_54621, PHATRDRAFT_10976, PHATRDRAFT_44574, PHATRDRAFT_44425, PHATRDRAFT_48523, PHATRDRAFT_32083, PHATRDRAFT_45980, PHATRDRAFT_34317, PHATRDRAFT_44117, PHATRDRAFT_44905, PHATRDRAFT_55197, PHATRDRAFT_55198, Phatr3_EG02374, PHATRDRAFT_54844, Phatr3_EG02348